One subsystem of 553199.9 (emmamglass/PATHGENN), a genome-scale metabolic model of Cutibacterium acnes SK137: 14 reactions and 15 genes.
The model file names no subsystems; reactions are grouped by the subsystem or pathway that their identifiers have in BiGG, VMH, KEGG or MetaCyc, so a group may be only a fragment of its pathway.
Identifiers like pak:HMPREF0675_5397 are KEGG genes, often of other species, which seem to stand in for this genome's matching genes.

reaction | equation | compartment | EC | gene rule | PMID
ATP:D-ribulose 5-phosphotransferase | alpha-D-Ribulose + ATP ⇌ D-Ribulose5-phosphate + ADP + H+ | cytosol | 2.7.1.16 | pak:HMPREF0675_5397 or psk:U771_17525 | -
ATP:L-ribulose 5-phosphotransferase | L-Ribulose + ATP ⇌ L-ribulose-5-phosphate + ADP + H+ | cytosol | 2.7.1.16 | pak:HMPREF0675_5397 | -
Ribulose Phosphate 3 Epimerase | L-ribulose-5-phosphate ⇌ L-Xylulose 5-phosphate | cytosol | 5.-.-.-, 5.1.3.1, 5.1.3.22 | pak:HMPREF0675_3938 | -
L-ribulose-5-phosphate 4-epimerase | L-ribulose-5-phosphate ⇌ D-Xylulose5-phosphate | cytosol | 5.1.3.4 | pac:PPA2325 or pac:PPA0882 | -
D-mannonate hydro-lyase | D-Mannonate → H2O + 2-keto-3-deoxygluconate | cytosol | 4.2.1.8 | pak:HMPREF0675_5407 | -
D-Mannonate:NAD+ 5-oxidoreductase | D-Mannonate + NAD ⇌ D-Fructuronate + NADH + H+ | cytosol | 1.1.1.57 | pak:HMPREF0675_5408 | -
D-glucuronate aldose-ketose-isomerase | beta-D-Glucuronic acid ⇌ D-Fructuronate | cytosol | 5.3.1.12 | pak:HMPREF0675_5409 | -
2-Dehydro-3-Deoxy-D-Pentonate Glycolaldehyde-Lyase (Pyruvate-Forming) | 2-Dehydro-3-deoxy-D-xylonate ⇌ Pyruvate + Glycolaldehyde | cytosol | 4.1.2.28 | mart:BTR34_16285 | -
beta-D-glucuronoside glucuronosohydrolase | Glucuronide + H2O ⇌ Alcohol + beta-D-Glucuronic acid | cytosol | 3.2.1.31 | pac:PPA2333 | -
2,5-dioxopentanoate:NADP+ 5-oxidoreductase | 2,5-Dioxopentanoate + H2O + NADP ⇌ NADPH + 2-Oxoglutarate + 2 H+ | cytosol | 1.2.1.26, 1.2.1.3 | sld:T261_0279 | -
GALU | UTP + Glucose-1-phosphate ⇌ PPi + UDP-glucose | cytosol | 2.7.7.9 | pak:HMPREF0675_3534 | -
3-dehydro-L-gulonate-6-phosphate carboxy-lyase | 3-keto-L-gulonate-6-phosphate + H+ → CO2 + L-Xylulose 5-phosphate | cytosol | 4.1.1.85 | pak:HMPREF0675_3937 | -
D-Galacturonate aldose-ketose-isomerase | galacturonate ⇌ D-Tagaturonate | cytosol | 5.3.1.12 | pak:HMPREF0675_5409 | -
2,3-cis-polyol(DPN) dehydrogenase (C3-5) | Xylitol + NAD ⇌ D-Lyxulose + NADH + H+ | cytosol | 1.1.1.9 | pac:PPA0621 or pak:HMPREF0675_3976 | -

Subsystem: Pentose and glucuronate interconversions